A KEGG organism pathway
Organism: Bacillaceae bacterium IKA-2 (Prokaryotes > Bacteria > Bacilli > unclassified Bacillaceae)
Genes are placed on KEGG's reference pathway by orthology. The organism may not use every step.
Only part of this genome's gene assignments is listed here.

Reaction sequence 1
(1) D-Fructose 6-phosphate => D-Glucosamine 6-phosphate. L-Glutamine + D-Fructose 6-phosphate <=> L-Glutamate + D-Glucosamine 6-phosphate (R00768, EC 2.6.1.16). Catalysed by glutamine---fructose-6-phosphate transaminase (isomerizing): glmS (RJD24_00320).
(2) D-Glucosamine 6-phosphate => alpha-D-Glucosamine 1-phosphate. alpha-D-Glucosamine 1-phosphate <=> D-Glucosamine 6-phosphate (R02060, EC 5.4.2.10). Catalysed by phosphoglucosamine mutase: glmM (RJD24_00325).
(3) alpha-D-Glucosamine 1-phosphate => N-Acetyl-alpha-D-glucosamine 1-phosphate. Acetyl-CoA + alpha-D-Glucosamine 1-phosphate <=> CoA + N-Acetyl-alpha-D-glucosamine 1-phosphate (R05332, EC 2.3.1.157). Catalysed by bifunctional UDP-N-acetylglucosamine pyrophosphorylase / glucosamine-1-phosphate N-acetyltransferase: glmU (RJD24_01050).
(4) N-Acetyl-alpha-D-glucosamine 1-phosphate => UDP-N-acetyl-alpha-D-glucosamine. UTP + N-Acetyl-alpha-D-glucosamine 1-phosphate <=> Diphosphate + UDP-N-acetyl-alpha-D-glucosamine (R00416, EC 2.7.7.23). Catalysed by bifunctional UDP-N-acetylglucosamine pyrophosphorylase / glucosamine-1-phosphate N-acetyltransferase: glmU.
(5) UDP-N-acetyl-alpha-D-glucosamine => UDP-N-acetyl-3-(1-carboxyvinyl)-D-glucosamine. Phosphoenolpyruvate + UDP-N-acetyl-alpha-D-glucosamine <=> UDP-N-acetyl-3-(1-carboxyvinyl)-D-glucosamine + Orthophosphate (R00660, EC 2.5.1.7). Catalysed by UDP-N-acetylglucosamine 1-carboxyvinyltransferase: murA (RJD24_02250).
(6) UDP-N-acetyl-3-(1-carboxyvinyl)-D-glucosamine => UDP-N-acetylmuramate. UDP-N-acetylmuramate + NAD+ <=> UDP-N-acetyl-3-(1-carboxyvinyl)-D-glucosamine + NADH + H+ (R03191, EC 1.3.1.98). Catalysed by UDP-N-acetylmuramate dehydrogenase: murB (RJD24_13915). Alternatively: UDP-N-acetylmuramate + NADP+ <=> UDP-N-acetyl-3-(1-carboxyvinyl)-D-glucosamine + NADPH + H+ (R03192, EC 1.3.1.98). Catalysed by UDP-N-acetylmuramate dehydrogenase: murB.

Reaction sequence 2 (genes listed for only part of it)
(1) UDP-N-acetyl-alpha-D-glucosamine => UDP-2-acetamido-2,6-dideoxy-beta-L-arabino-hexos-4-ulose. Reaction R09697.
(2) UDP-2-acetamido-2,6-dideoxy-beta-L-arabino-hexos-4-ulose <=> UDP-2-acetamido-2,6-dideoxy-beta-L-lyxo-4-hexulose (R12553, EC 1.1.1.367). Catalysed by UDP-2-acetamido-2,6-beta-L-arabino-hexul-4-ose reductase: RJD24_02490.
(3) UDP-2-acetamido-2,6-dideoxy-beta-L-lyxo-4-hexulose => UDP-2-acetamido-2,6-dideoxy-beta-L-talose. UDP-2-acetamido-2,6-dideoxy-beta-L-lyxo-4-hexulose + NADPH + H+ <=> UDP-2-acetamido-2,6-dideoxy-beta-L-talose + NADP+ (R12552, EC 1.1.1.367). Catalysed by UDP-2-acetamido-2,6-beta-L-arabino-hexul-4-ose reductase: RJD24_02490.
(4) UDP-2-acetamido-2,6-dideoxy-beta-L-talose <=> UDP-N-acetyl-beta-L-fucosamine (R10676, EC 5.1.3.28). Catalysed by UDP-N-acetyl-L-fucosamine synthase: wecB (RJD24_02495).

Further reactions
UDP-N-acetyl-alpha-D-glucosamine => UDP-2-acetamido-4-dehydro-2,6-dideoxyglucose. UDP-N-acetyl-alpha-D-glucosamine <=> UDP-2-acetamido-4-dehydro-2,6-dideoxyglucose + H2O (R10266, EC 4.2.1.135). Catalysed by UDP-N-acetylglucosamine 4,6-dehydratase: RJD24_02420.
D-Glucose 1-phosphate => UDP-glucose. UTP + D-Glucose 1-phosphate <=> Diphosphate + UDP-glucose (R00289, EC 2.7.7.9). Catalysed by UTP--glucose-1-phosphate uridylyltransferase: galU (RJD24_02545), galU (RJD24_12700), galU (RJD24_20710).
alpha-D-Galactose 1-phosphate => UDP-alpha-D-galactose. UDP-glucose + alpha-D-Galactose 1-phosphate <=> D-Glucose 1-phosphate + UDP-alpha-D-galactose (R00955, EC 2.7.7.12). Catalysed by UDPglucose--hexose-1-phosphate uridylyltransferase: galT (RJD24_03170).
UDP-N-acetyl-alpha-D-glucosamine <=> UDP-N-acetyl-D-mannosamine (R00420, EC 5.1.3.14). Catalysed by UDP-N-acetylglucosamine 2-epimerase (non-hydrolysing): wecB (RJD24_19870).
UDP-glucose <=> UDP-alpha-D-galactose (R00291, EC 5.1.3.2). Catalysed by UDP-glucose 4-epimerase: galE (RJD24_03165), galE (RJD24_19900).
D-Glucose 1-phosphate => ADP-glucose. ATP + D-Glucose 1-phosphate <=> Diphosphate + ADP-glucose (R00948, EC 2.7.7.27). Catalysed by glucose-1-phosphate adenylyltransferase: glgD (RJD24_17080).
D-Fructose => D-Fructose 6-phosphate. ATP + D-Fructose <=> ADP + D-Fructose 6-phosphate (R00760, EC 2.7.1.4). Catalysed by fructokinase: RJD24_09220.

Name of this pathway: Biosynthesis of nucleotide sugars - Bacillaceae bacterium IKA-2
KEGG pathway bbam01250
Class: Pathway map

Modules complete in this genome
UDP-Glc biosynthesis, Glc => UDP-Glc (M00549)
UDP-Gal biosynthesis, Gal => UDP-Gal (M00554)
UDP-GlcNAc biosynthesis, prokaryotes, Fru-6P => UDP-GlcNAc (M00909)
UDP-MurNAc biosynthesis, Fru-6P => UDP-MurNAc (M00995)
